AGORA2 Streptococcus anginosus SK52: Lysine metabolism
Organism: Streptococcus anginosus SK52
8 reactions and 12 genes.

reaction | equation | compartment | EC | gene rule | PMID
ACCOALYS2: Lysine biosynthesis AAA pathway 2/AcetylCoA to Lysine | N2-Acetyl-L-aminoadipyl-delta-phosphate + NADPH → N2-Acetyl-L-aminoadipate semialdehyde + NADP+ + phosphate | cytosol | - | EL079_RS02185 [WP_003032505.1] or B6C93_RS03860 | -
CELYSOR: N2-(D-1-carboxylethyl)-L-lysine:NADP+ oxidoreductase (L-lysine-forming) | H2O + Lysopine + NADP+ ⇌ H+ + L-lysine + NADPH + Pyruvate | cytosol | - | proC [WP_003032266.1] or B6C93_RS02330 | -
4HTHDS: 4-hydroxy-tetrahydrodipicolinate synthase | L-Aspartate 4-semialdehyde + Pyruvate ⇌ 4-hydroxy-tetrahydrodipicolinate + H2O + H+ | cytosol | - | 1000570.3.1471.peg or 1000570.3.1848.peg | -
4HTHDR: 4-hydroxy-tetrahydrodipicolinate reductase | 4-hydroxy-tetrahydrodipicolinate + H+ + NADH ⇌ H2O + NAD+ + 2,3,4,5-Tetrahydrodipicolinate | cytosol | - | 1000570.3.646.peg | -
26DAPLLATi: L,L-diaminopimelate aminotransferase (irreversible) | L-glutamate + H2O + H+ + 2,3,4,5-Tetrahydrodipicolinate → LL-2,6-Diaminoheptanedioate + 2-Oxoglutarate | cytosol | - | 1000570.3.1248.peg | -
ACEDIPIT: Acetyl-L,L-diaminopimelate aminotransferase | 2-Oxoglutarate + N6-Acetyl-LL-2,6-diaminoheptanedioate ⇌ N Acetyl L 2 amino 6 oxopimelate + L-glutamate | cytosol | 2.6.1.- | 1000570.3.1249.peg | -
DAPDAi: N-acetyl-L,L-diaminopimelate deacetylase irreversible | H2O + N6-Acetyl-LL-2,6-diaminoheptanedioate → LL-2,6-Diaminoheptanedioate + Acetate | cytosol | - | B6C93_RS06120 | -
DAPDC: diaminopimelate decarboxylase | meso-2,6-Diaminoheptanedioate + H+ → CO2 + L-lysine | cytosol | 4.1.1.20 | B6C93_RS09125 or EL079_RS00610 [WP_003031595.1] | -

Genes: 1000570.3.1248.peg, 1000570.3.646.peg, 1000570.3.1471.peg, 1000570.3.1848.peg, EL079_RS02185, B6C93_RS03860, 1000570.3.1249.peg, proC, B6C93_RS02330, B6C93_RS06120, B6C93_RS09125, EL079_RS00610